One subsystem of AGORA2 Prevotella amnii DSM 23384 JCM 14753, a genome-scale metabolic model of Prevotella amnii DSM 23384 JCM 14753, version 2.01: 9 reactions and 7 genes.
Reactions are grouped by the subsystem they have in other AGORA2 strains.

- dCMP + H2O + H+ <-> dUMP + Ammonium in the cytoplasm. DCMP Deaminase (EC 3.5.4.12), encoded by F596_RS0100850.
- dUMP + H2O -> Deoxyuridine + phosphate in the cytoplasm. 5-Nucleotidase (dUMP) (EC 3.1.3.5, 3.1.3.89), encoded by F596_RS0102955 or F596_RS0107865 or F596_RS0102960 or F596_RS0105680.
- dUTP + H2O -> dUMP + H+ + Diphosphate in the cytoplasm. DUTP Diphosphatase (EC 3.6.1.-, 3.6.1.23, 3.6.1.9), encoded by F596_RS0107650.
- H2O + UMP -> phosphate + Uridine in the cytoplasm. 5-Nucleotidase (UMP) (EC 3.1.3.5), encoded by F596_RS0107865 or F596_RS0102955 or F596_RS0102960.
- dCMP + H2O -> Deoxycytidine + phosphate in the cytoplasm. 5-Nucleotidase (dCMP) (EC 3.1.3.5, 3.1.3.89), encoded by F596_RS0102960 or F596_RS0102955 or F596_RS0107865.
- Deoxycytidine + H2O + H+ -> Deoxyuridine + Ammonium in the cytoplasm. Deoxycytidine Deaminase (EC 3.5.4.5), encoded by F596_RS0106610.
- CMP + H2O -> Cytidine + phosphate in the cytoplasm. 5-Nucleotidase (CMP) (EC 3.1.3.5, 3.1.3.91), encoded by F596_RS0102960 or F596_RS0102955 or F596_RS0107865.
- Cytidine + H2O + H+ -> Ammonium + Uridine in the cytoplasm. Cytidine Deaminase (EC 3.5.4.5), encoded by F596_RS0106610.
- dTMP + H2O -> phosphate + Thymidine in the cytoplasm. 5-Nucleotidase (dTMP) (EC 3.1.3.35, 3.1.3.5, 3.1.3.89), encoded by F596_RS0102960 or F596_RS0102955 or F596_RS0107865.

Subsystem: Pyrimidine catabolism